EICOSANOID METABOLISM in an organism or community that the file does not name
Subsystem of reduced_model_S39 (LewisLabUCSD/iCHO3K), a genome-scale metabolic model of an organism or community that the file does not name. It holds 36 reactions and 40 genes.

- 5-hydroperoxy-6-trans-8,11,14-cis-eicosatetraenoate -> h2o + leukotriene a4 cytosol in the cytosol. Arachidonate 5-lipoxygenase (EC 1.13.11.34), encoded by Alox5.
- h2o + leukotriene a4 cytosol -> 5,12-dihydroxy-6,8,10,14-eicosatetraenoic acid in the cytosol. Leukotriene A-4 hydrolase (EC 3.3.2.6), encoded by Lta4h.
- H+ + o2 + NADPH + 5,12-dihydroxy-6,8,10,14-eicosatetraenoic acid <-> h2o + NADP+ + w-hydroxyl leukotriene b4 in the cytosol. GapFill-R03866, encoded by LOC100755384 or LOC100761725 or LOC100773031 or LOC100773326 or LOC100774306 or LOC100774594.
- NAD+ + w-hydroxyl leukotriene b4 <-> H+ + NADH + 20-oxo-leukotriene b4 in the cytosol. Alcohol Dehydrogenase, encoded by Adhfe1 or LOC100767061 or Adh7 or Adh5 or LOC100767633.
- h2o + NAD+ + 20-oxo-leukotriene b4 <-> 2 H+ + NADH + w-carboxy leukotriene b4 in the cytosol. RE3012, encoded by Aldh9a1 or LOC100757371.
- H+ + NADPH + w-carboxy leukotriene b4 <-> NADP+ + 20-cooh-10,11-dihydro-ltb4 in the cytosol. RE3597, no gene assigned.
- 10,11-dihydro-20-trihydroxy-leukotriene b4 <-> H+ + h2o + 20-cooh-10,11-dihydro-ltb4 in the cytosol. RE3437, no gene assigned.
- NAD+ + 5,12-dihydroxy-6,8,10,14-eicosatetraenoic acid <-> H+ + NADH + 12-oxo-leukotriene b4 in the cytosol. RE3010, encoded by Chcr2 or LOC100752270 or Chcr1 or Cbr3.
- H+ + NADPH + 12-oxo-leukotriene b4 <-> NADP+ + 10,11-dihydro-12-oxo-ltb4 in the cytosol. RE3430, no gene assigned.
- H+ + NADPH + 10,11-dihydro-12-oxo-ltb4 <-> NADP+ + 10,11-dihydro-leukotriene b4 in the cytosol. RE3432, encoded by Chcr2 or LOC100752270 or Chcr1 or Cbr3.
- 10,11-dihydro-leukotriene b4 <-> 10,11-dihydro-12-epi-leukotriene b4 in the cytosol. RE3431, no gene assigned.
- H+ + o2 + NADPH + 10,11-dihydro-12-epi-leukotriene b4 -> h2o + NADP+ + 20-oh-10,11-dihydro-leukotriene b4 in the cytosol. RE3434, no gene assigned.
- H+ + o2 + NADPH + 20-oh-10,11-dihydro-leukotriene b4 -> h2o + NADP+ + 10,11-dihydro-20-dihydroxy-ltb4 in the cytosol. RE3436, no gene assigned.
- H+ + o2 + NADPH + 10,11-dihydro-20-dihydroxy-ltb4 -> h2o + NADP+ + 10,11-dihydro-20-trihydroxy-leukotriene b4 in the cytosol. RE3435, no gene assigned.
- NADP+ + 10,11-dihydro-12-epi-leukotriene b4 <-> H+ + NADPH + 10,11-dihydro-12-oxo-ltb4 in the cytosol. Carbonyl Reductase (NADPH), encoded by LOC100771290 or Cbr3.
- NADP+ + 5,12-dihydroxy-6,8,10,14-eicosatetraenoic acid -> H+ + NADPH + 12-oxo-leukotriene b4 in the cytosol. NADP-Dependent Leukotriene B4 12-Hydroxydehydrogenase, encoded by Ptgr1.
- reduced glutathione + leukotriene a4 cytosol -> leukotriene c4 er in the endoplasmic reticulum. Leukotriene C4 synthase (EC 4.4.1.20), encoded by Mgst2 or Mgst3 or Mgst1.
- h2o + leukotriene c4 er <-> l-glutamate(1-) + leukotriene d4 er in the endoplasmic reticulum. Gamma-glutamyltransferase 5 (EC 3.4.19.14), encoded by Ggt5.
- H+ + 2 o2 + NADPH + arachidonic acid -> h2o + NADP+ + prostaglandin h2 in the cytosol. Prostaglandin G/H synthase, encoded by Ptgs2 or Ptgs1.
- prostaglandin h2 -> prostaglandin e2 in the cytosol. Prostaglandin-E Synthase (EC 5.3.99.3), encoded by Ptges3.
- H+ + NADPH + prostaglandin e2 -> NADP+ + prostaglandin f2alpha in the cytosol. Carbonyl reductase [NADPH] 1 (EC 1.1.1.189), encoded by Chcr2 or LOC100752270 or Chcr1 or LOC100753466.
- NAD+ + leukotriene b4(1-) <-> H+ + NADH + 12-oxo-leukotriene b4 in the mitochondrion. RE3010, encoded by LOC100771290.
- H+ + NADPH + 10,11-dihydro-12-oxo-ltb4 <-> NADP+ + 10,11-dihydro-12-epi-leukotriene b4 in the mitochondrion. RE3432, encoded by LOC100771290.
- CoA + atp c10h12n5o13p3 + 10,11-dihydro-12-epi-leukotriene b4 <-> amp c10h12n5o7p + diphosphate + 10,11-dihydro-ltb4-coa in the mitochondrion. RE3446, encoded by Acsl6 or Acsl5 or Acsl3 or Acsl1 or Acsl4.
- CoA + atp c10h12n5o13p3 + 10,11-dihydro-leukotriene b4 <-> amp c10h12n5o7p + diphosphate + 10,11-dihydro-ltb4-coa in the mitochondrion. Long-Chain-Fatty-Acid Coenzyme A Ligase, encoded by Acsl4 or Acsbg1 or Acsl3 or Acsbg2 or Slc27a2 or Acsl1 or Acsl6 or Acsl5.
- H+ + NADPH + 10,11-dihydro-12-oxo-ltb4 <-> NADP+ + 10,11-dihydro-12-epi-leukotriene b4 in the peroxisome. RE3432, encoded by LOC100771290.
- CoA + atp c10h12n5o13p3 + 10,11-dihydro-12-epi-leukotriene b4 <-> diphosphate + amp c10h12n5o7p + 10,11-dihydro-ltb4-coa in the peroxisome. RE3446, encoded by Acsl6 or Acsl3 or Acsl1 or Acsl4 or Slc27a2 or Acsl5.
- CoA + atp c10h12n5o13p3 + 10,11-dihydro-leukotriene b4 <-> diphosphate + amp c10h12n5o7p + 10,11-dihydro-ltb4-coa in the peroxisome. Long-Chain-Fatty-Acid Coenzyme A Ligase, encoded by Acsl4 or Acsbg1 or Acsl3 or Acsbg2 or Slc27a2 or Acsl1 or Acsl6 or Acsl5.
- o2 + 5,8,11,14,17-eicosapentenoic acid -> 5-hydroperoxy-epa in the cytosol. RE3485, no gene assigned.
- 2 H+ + 5-hydroperoxy-epa <-> h2o + 5-hepe; 5-hydroxyeicosapentaenoate in the cytosol. RE3493, no gene assigned.
- pgh3 <-> prostaglandin e3 in the cytosol. RE3496, no gene assigned.
- pgh3 <-> prostaglandin e3 in the nucleus. RE3496, encoded by Ptges3.
- NADP+ + leukotriene b4(1-) -> H+ + NADPH + 12-oxo-leukotriene b4 in the mitochondrion. Carbonyl Reductase (NADPH), encoded by Cbr3.
- H+ + NADPH + 10,11-dihydro-12-oxo-ltb4 -> NADP+ + 10,11-dihydro-leukotriene b4 in the mitochondrion. Carbonyl Reductase (NADPH), encoded by Cbr3.
- H+ + NADPH + 10,11-dihydro-12-oxo-ltb4 -> NADP+ + 10,11-dihydro-leukotriene b4 in the peroxisome. Carbonyl Reductase (NADPH), encoded by Cbr3.
- NAD+ + thromboxane-b2 -> H+ + NADH + 11-Dehydro-thromboxane B2 in the cytosol. NAD Dependent 11-Hydroxythromboxane B2 Dehydrogenase, encoded by LOC100757658 or Aldh7a1 or Aldh9a1 or Aldh1b1.